SRR9205675.asm1 (Gibbons-Lab/2021_microbiome_course_data): Selenoamino acid metabolism
Organism: an organism or community that the file does not name
6 reactions and 6 genes.
The model file names no subsystems; reactions are grouped by the subsystem or pathway that their identifiers have in BiGG, VMH, KEGG or MetaCyc, so a group may be only a fragment of its pathway.

1. Se-Adenosylselenohomocysteine hydrolase (SEAHCYSHYD), EC 3.3.1.1
   H2O + Se-Adenosylselenohomocysteine → Adenosine + Selenohomocysteine  (cytosol)
   Genes: k141_108_37

2. Se-Adenosylselenohomocysteine hydrolase (SEAHCYSHYD_1), EC 3.3.1.1
   H2O + Se-Adenosylselenohomocysteine ⇌ Adenosine + Selenohomocysteine  (cytosol)
   Genes: k141_108_37

3. Selenate adenylyltransferase (SELADT), EC 2.7.7.4
   ATP + H+ + Selenate → Adenylylselenate + Diphosphate  (cytosol)
   Genes: k141_63_53 or (k141_63_51 and k141_63_52)

4. Adenylyl-selenate kinase (ADSELK), EC 2.7.1.25
   Adenylylselenate + ATP → 3'-Phosphoadenylylselenate + ADP + H+  (cytosol)
   Genes: k141_63_53 or (k141_63_51 and k141_63_52)

5. O3-Acetyl-L-serine acetate-lyase (adding hydrogen sulfide), cytosol (ACSERL), EC 2.5.1.47
   O-Acetyl-L-serine + Selenide → Acetate + Selenocysteine  (cytosol)
   Genes: k141_132_44

6. Selenocysteine lyase (nadph) (SELCYSLY3)
   Nicotinamide adenine dinucleotide phosphate - reduced + Selenocysteine → L-Alanine + Nicotinamide adenine dinucleotide phosphate + Selenide  (cytosol)
   Genes: k141_185_30

Genes: k141_132_44, k141_63_53, k141_63_51, k141_63_52, k141_108_37, k141_185_30